Pantoea.dispersa_model (LanCong07/maize): genome-scale metabolic model of Pantoea dispersa
File Pantoea.dispersa_model.json in the GitHub repository LanCong07/maize.

The model has 356 reactions, 325 metabolites and 17 genes. Metabolites by compartment: cytosol 201, extracellular space 83, periplasm 41.
The model file names no subsystems; reactions are grouped by the subsystem or pathway that their identifiers have in BiGG, VMH, KEGG or MetaCyc, so a group may be only a fragment of its pathway.

Subsystems (reactions, genes):
- Reactions with no subsystem: 78, 0
- Transport: 38, 0
- Cofactor and Prosthetic Group Biosynthesis: 24, 3
- Transport, Outer Membrane Porin: 14, 0
- Transport, Inner Membrane: 13, 1
- Murein Recycling: 12, 0
- Transport, solvent extrusion: 12, 2
- Transport, Outer Membrane: 12, 2
- Nucleotide Salvage Pathway: 10, 1
- Oxidative Phosphorylation: 9, 3
- Xenobiotic tolerance: 9, 1
- Murein Biosynthesis: 9, 1
- Aromatic Compounds Degradation, Nicotinic acid pathway: 6, 1
- Cell Envelope Biosynthesis: 6, 0
- Transport, extracellular: 6, 0
- Citric Acid Cycle: 5, 2
- ATP-driven transport: 5, 0
- Purine and Pyrimidine Biosynthesis: 5, 1
- Cofactor and Prosthetic Group Metabolism: 5, 0
- Pyruvate metabolism: 4, 1
- Transport of unknown mechanism: 4, 0
- Glycolysis / Gluconeogenesis: 4, 0
- Arginine and proline metabolism: 4, 2
- Sterol Biosynthesis: 4, 0
- Folate Metabolism: 4, 1
- Pentose phosphate pathway: 4, 0
- Alternate Carbon Metabolism: 3, 1
- Amino Acid Metabolism: 3, 0
- Alternate Carbon and Nitrogen source, Amines and Polyamines Metabolism: 3, 0
- Inorganic Ion Transport and Metabolism: 3, 1
- Methionine Metabolism: 3, 1
- Purine metabolism: 2, 0
- Aromatic Compound degradation: 2, 0
- Glycine and Serine Metabolism: 2, 0
- Inorganic polyphosphates metabolism: 2, 0
- Membrane Lipid Metabolism: 1, 0
- Alanine and Aspartate Metabolism: 1, 0
- Glycerolipid metabolism: 1, 0
- Amino acids and related molecules: 1, 0
- ARG transport: 1, 0
- ROS Detoxification: 1, 0
- Nitrogen metabolism: 1, 0
- Other Amino Acid Metabolism: 1, 1
- Fatty Acid Metabolism: 1, 0
- Iron uptake and metabolism: 1, 0
- Glutamate metabolism: 1, 0
- Transport, ABC system: 1, 0
- Cholesterol metabolism: 1, 0
- Oxidoreduction of electron transfer metabolites: 1, 0
- Nucleotides and nucleic acids: 1, 0
- Nicotinate and nicotinamide metabolism: 1, 0
- Purine metabolism (De novo): 1, 0
- Pyrimidine metabolism: 1, 0
- Glycerophospholipid metabolism: 1, 0
- Phosphate and sulfur: 1, 0
- Folate biosynthesis: 1, 0
- Thiamine metabolism: 1, 0
- PEP-dependent transporter: 1, 0
- Aminosugar metabolism: 1, 0
- Amino sugar and nucleotide sugar metabolism: 1, 0
- Exchange and demand reactions: 1, 0
- Biomass and maintenance functions: 1, 0

Biomass reaction Biomass reaction: 0.000223 10-Formyltetrahydrofolate + 0.513689 L-Alanine + 0.000223 S-Adenosyl-L-methionine + 0.295792 L-Arginine + 0.241055 L-Asparagine + 0.241055 L-Aspartate + 54.1248 ATP + 0.005205 Calcium + 0.005205 Chloride + 0.000576 Coenzyme A + 0.0001 Co2+ + 0.133508 CTP + 0.000709 Copper + 0.09158 L-Cysteine + 0.026166 DATP + 0.027017 DCTP + 0.027017 DGTP + 0.026166 DTTP + 0.000223 Flavin adenine dinucleotide oxidized + 0.006715 Fe2+ + 0.007808 Iron (Fe3+) + 0.26316 L-Glutamine + 0.26316 L-Glutamate + 0.612638 Glycine + 0.215096 GTP + 48.6015 H2O + 0.094738 L-Histidine + 0.290529 L-Isoleucine + 0.195193 Potassium + 0.450531 L-Leucine + 0.343161 L-Lysine + 0.153686 L-Methionine + 0.008675 Magnesium + 0.000223 5,10-Methylenetetrahydrofolate + 0.000691 Manganese + 0.0001 Menaquinol 8 + 0.001831 Nicotinamide adenine dinucleotide + 0.000447 Nicotinamide adenine dinucleotide phosphate + 0.185265 L-Phenylalanine + 0.221055 L-Proline + 0.000223 Pyridoxal 5'-phosphate + 0.000223 Riboflavin C17H20N4O6 + 0.215792 L-Serine + 0.004338 Sulfate + 0.000223 5,6,7,8-Tetrahydrofolate + 0.000223 Thiamine diphosphate + 0.253687 L-Threonine + 0.056843 L-Tryptophan + 0.137896 L-Tyrosine + 0.1 Undecaprenyl-diphospho-N-acetylmuramoyl-(N-acetylglucosamine)-L-ala-D-glu-meso-2,6-diaminopimeloyl-D-ala-D-ala + 0.144104 UTP + 0.423162 L-Valine + 0.000341 Zinc => 53.95 ADP + 53.95 H+ + 53.9457 Phosphate + 0.773903 Diphosphate